# De Novo Triacylglycerol Biosynthesis TG(10:0/18:0/20:0) (SMP0158540)

Organism: Bos taurus
Category: Metabolite Pathway / Metabolic
Propagated by homology from SMP0026644

## Reactions among these elements
1. Dihydroxyacetone phosphate + NADH => Glycerol 3-phosphate + NAD; catalyst: Glycerol-3-phosphate dehydrogenase [NAD(+)], cytoplasmic (GPD1)
2. Decanoyl-CoA + Glycerol 3-phosphate => Coenzyme A + LysoPA(10:0/0:0); catalyst: Glycerol-3-phosphate acyltransferase (GNPAT), glycerol-3-phosphate acyltransferase
3. LysoPA(10:0/0:0) + Stearoyl-CoA => Coenzyme A + PA(10:0/18:0); catalyst: 1-Acyl-sn-glycerol-3-phosphate acyltransferase (AGPAT1)
4. PA(10:0/18:0) + Water => DG(10:0/18:0/0:0) + Phosphate; catalyst: Phosphatidate phosphatase
5. DG(10:0/18:0/0:0) + Eicosanoyl-CoA => TG(10:0/18:0/20:0) + Coenzyme A; catalyst: Diacylglycerol O-acyltransferase

## Proteins
Glycerol-3-phosphate dehydrogenase [NAD(+)], cytoplasmic (GPD1, Q5EA88)

## Metabolites
Coenzyme A; Decanoyl-CoA; DG(10:0/18:0/0:0); Dihydroxyacetone phosphate; Eicosanoyl-CoA; Glycerol 3-phosphate; Hydrogen Ion; LysoPA(10:0/0:0); NAD; NADH; PA(10:0/18:0); Phosphate; Stearoyl-CoA; TG(10:0/18:0/20:0); Water

## Description
A triglyceride (TG, triacylglycerol, TAG, or triacylglyceride) is an ester derived from glycerol and three fatty acids. Triglycerides are the main constituents of body fat in humans and other animals, as well as vegetable fat. They are also present in the blood to enable the bidirectional transference of adipose fat and blood glucose from the liver, and are a major component of human skin oils. (Wikipedia) De novo biosynthesis of triglycerides is also known as the phosphatidic acid pathway, and it is mainly associated with the liver and adipose tissue. All membrane-localized enzymes are coloured dark green in the image. First, dihydroxyacetone phosphate (or glycerone phosphate) from glycolysis is used by the cytosolic enzyme glycerol-3-phosphate dehydrogenase [NAD(+)] to synthesize sn-glycerol 3-phosphate. Second, the mitochondrial outer membrane enzyme glycerol-3-phosphate acyltransferase esterifies an acyl-group to the sn-1 position of sn-glycerol 3-phosphate to form 1-acyl-sn-glycerol 3-phosphate (lysophosphatidic acid or LPA). The next three steps are localized to the endoplasmic reticulum membrane. The enzyme 1-acyl-sn-glycerol-3-phosphate acyltransferase converts LPA into phosphatidic acid (1,2-diacyl-sn-glycerol 3-phosphate) by esterifying an acyl-group to the sn-2 position of the glycerol backbone. Next, magnesium-dependent phosphatidate phosphatase catalyzes the conversion of phosphatidic acid into diacylglycerol. Last, the enzyme diacylglycerol O-acyltransferase synthesizes triacylglycerol from diacylglycerol and a fatty acyl-CoA.

## References
PMID 16305752, PMID 16276094, PMID 11860120, PMID 19393038, PMID 11827942, PMID 12077321